Starch and sucrose metabolism in Bacillus subtilis
Subsystem of Bacillus_subtilis_subsp__subtilis_str__168_SEED_model (cdanielmachado/carveme_paper), a genome-scale metabolic model of Bacillus subtilis. It holds 12 reactions and 14 genes.
The model file names no subsystems; reactions are grouped by the subsystem or pathway that their identifiers have in BiGG, VMH, KEGG or MetaCyc, so a group may be only a fragment of its pathway.

1. ATP alpha D glucose 1 phosphate adenylyltransferase, EC 2.7.7.27
   ATP + Glucose-1-phosphate ⇌ PPi + ADPglucose  (cytosol_0)
   Genes: glgC [BSU30970] and glgD [BSU30960]

2. alpha,alpha-Trehalose:orthophosphate beta-D-glucosyltransferase, EC 2.4.1.64
   Phosphate + TRHL ⇌ D-Glucose + beta-D-Glucose 1-phosphate  (cytosol_0)
   Genes: mdxK [BSU34570] and unknown gene

3. Maltose phosphate 1 beta D glucosyltransferase, EC 2.4.1.8
   Phosphate + Maltose ⇌ D-Glucose + beta-D-Glucose 1-phosphate  (cytosol_0)
   Genes: unknown gene and mdxK [BSU34570]

4. alpha,alpha-Trehalose-6-phosphate phosphoglucohydrolase, EC 3.2.1.122, 3.2.1.93
   H2O + Trehalose 6-phosphate ⇌ D-Glucose + D-glucose-6-phosphate  (cytosol_0)
   Genes: treA [BSU07810]

5. Maltodextrin glucosidase (maltotriose), EC 2.4.1.8, 3.2.1.20
   H2O + Amylotriose ⇌ D-Glucose + Maltose  (cytosol_0)
   Genes: ycdG [BSU02840] or mdxL [BSU34560]

6. maltose glucohydrolase, EC 3.2.1.20
   H2O + Maltose → 2 D-Glucose  (cytosol_0)
   Genes: (mdxL [BSU34560] or ycdG [BSU02840]) or yugT [BSU31290]

7. beta-D-Glucose 1-phosphate 1,6-phosphomutase, EC 5.4.2.6
   beta-D-Glucose 1-phosphate ⇌ beta-D-Glucose 6-phosphate  (cytosol_0)
   Genes: mdxM [BSU34550] or mdxM [BSU34550]

8. cellobiose glucohydrolase, EC 3.2.1.21
   H2O + CELB → 2 beta-D-Glucose  (cytosol_0)
   Genes: bglC [BSU03410] or bglH [BSU39260] or gmuD [BSU05840]

9. 3 phospho D glyceroyl phosphate alpha D glucose 1 phosphate 6 phosphotransferase, EC 2.7.1.106
   H+ + Glucose-1-phosphate + 1,3-Bisphospho-D-glycerate ⇌ 3-Phosphoglycerate + alpha-D-glucose-1,6-biphosphate  (cytosol_0)
   Genes: pfkA [BSU29190]

10. CTP alpha D glucose 1 phosphate cytidylyltransferase, EC 2.7.7.33
   CTP + Glucose-1-phosphate ⇌ PPi + CDP-glucose  (cytosol_0)
   Genes: spmH [BSU07270]

11. Maltose-6'-phosphate 6-phosphoglucohydrolase, EC 3.2.1.122
   H2O + maltose-6-phosphate → D-Glucose + D-glucose-6-phosphate  (cytosol_0)
   Genes: malA [BSU08180]

12. cellobiose glucohydrolase, EC 3.2.1.21, 3.2.1.74
   H2O + CELB → 2 D-Glucose  (cytosol_0)
   Genes: bglH [BSU39260] or bglC [BSU03410] or gmuD [BSU05840]